# Homologous recombination - Chlamydia trachomatis RC-J/943
KEGG pathway ctcj03440
Organism: Chlamydia trachomatis RC-J/943 (Prokaryotes > Bacteria > Chlamydiota > Chlamydia)
The steps and any description are KEGG's general ones. This genome's genes are matched to them by orthology.
Class: Genetic Information Processing > Replication and repair

Genes
CTRC943_02330: single-stranded-DNA-specific exonuclease [K07462; EC 3.1.-.-]
CTRC943_00225: single-stranded DNA-binding protein [K03111]
recF (CTRC943_00390): recombination protein F [K03629]
recO (CTRC943_02455): DNA repair protein RecO [K03584]
recR (CTRC943_01230): recombination protein RecR [K06187]
recA (CTRC943_03420): recombinase A [K03553]
ruvA (CTRC943_02640): Holliday junction DNA helicase RuvA [K03550]
ruvB (CTRC943_00205): Holliday junction DNA helicase RuvB [K03551; EC 5.6.2.4]
ruvC (CTRC943_02645): Holliday junction resolvase [K01159; EC 3.1.21.10]
CTRC943_03360: exodeoxyribonuclease V beta chain [K03582; EC 3.1.11.5]
CTRC943_03365: exodeoxyribonuclease V gamma chain [K03583; EC 3.1.11.5]
CTRC943_03430: exodeoxyribonuclease V alpha chain [K03581; EC 3.1.11.5]
CTRC943_00170: exodeoxyribonuclease V alpha chain [K03581; EC 3.1.11.5]
dnaE (CTRC943_02860): DNA polymerase III subunit alpha [K02337; EC 2.7.7.7]
CTRC943_00395: DNA polymerase III subunit beta [K02338; EC 2.7.7.7]
CTRC943_01725: DNA polymerase III subunits gamma and tau [K02343; EC 2.7.7.7]
CTRC943_00960: DNA polymerase III subunit delta' [K02343; EC 2.7.7.7]
CTRC943_00245: hypothetical protein [K02340; EC 2.7.7.7]
CTRC943_02815: DNA polymerase III subunit epsilon [K02342; EC 2.7.7.7]
CTRC943_01340: DNA polymerase III subunit epsilon [K02342; EC 2.7.7.7]
CTRC943_04120: primosome assembly protein PriA [K04066; EC 5.6.2.4]
